AGORA2 Lactobacillus nov ERR2221311: Fatty acid synthesis
Organism: Lactobacillus nov ERR2221311
107 reactions and 10 genes.
Reactions are grouped by the subsystem they have in other AGORA2 strains.

1. 2-methylpropionyl-ACPmalonyl-[acyl-carrier-protein] C-acyltransferase (decarboxylating), EC 2.3.1.41
   2-methylpropionyl-ACP,isobutyryl-ACP + H+ + Malonyl-[acyl-carrier protein] -> 4-methyl-3-oxo-pentanoyl-ACP + acyl carrier protein + CO2  (cytoplasm)
   Genes: ERR2221311.contigs.RAST.CDS.86 and ERR2221311.contigs.RAST.CDS.90

2. 4-methyl-3-oxo-pentanoyl-ACPNADP+ oxidoreductase, EC 1.1.1.100
   4-methyl-3-oxo-pentanoyl-ACP + H+ + NADPH <-> 4-methyl-3-hydroxy-pentanoyl-ACP + NADP+  (cytoplasm)
   Genes: ERR2221311.contigs.RAST.CDS.756 or ERR2221311.contigs.RAST.CDS.89

3. 3-methylbutanoyl-ACPmalonyl-[acyl-carrier-protein] C-acyltransferase (decarboxylating), EC 2.3.1.41
   3-methylbutanoyl-ACP,isovaleryl-ACP + H+ + Malonyl-[acyl-carrier protein] -> 5-methyl-3-oxo-hexanoyl-ACP + acyl carrier protein + CO2  (cytoplasm)
   Genes: ERR2221311.contigs.RAST.CDS.90 and ERR2221311.contigs.RAST.CDS.86

4. 5-methyl-3-oxo-hexanoyl-ACPNADP+ oxidoreductase, EC 1.1.1.100
   5-methyl-3-oxo-hexanoyl-ACP + H+ + NADPH <-> 5-methyl-3-hydroxy-hexanoyl-ACP + NADP+  (cytoplasm)
   Genes: ERR2221311.contigs.RAST.CDS.756 or ERR2221311.contigs.RAST.CDS.89

5. 5-methyl-3-hydroxy-hexanoyl-ACP hydro-lyase, EC 4.2.1.59
   5-methyl-3-hydroxy-hexanoyl-ACP -> 5-methyl-trans-hex-2-enoyl-ACP + H2O  (cytoplasm)

6. 5-methyl-trans-hex-2-enoyl-ACPNAD+ oxidoreductase (A-specific), EC 1.3.1.9
   5-methyl-trans-hex-2-enoyl-ACP + H+ + NADH -> 5-methyl-hexanoyl-ACP + NAD+  (cytoplasm)
   Genes: ERR2221311.contigs.RAST.CDS.96

7. 5-methyl-hexanoyl-ACPmalonyl-[acyl-carrier-protein] C-acyltransferase (decarboxylating), EC 2.3.1.41
   5-methyl-hexanoyl-ACP + H+ + Malonyl-[acyl-carrier protein] -> 7-methyl-3-oxo-octanoyl-ACP + acyl carrier protein + CO2  (cytoplasm)
   Genes: ERR2221311.contigs.RAST.CDS.86 and ERR2221311.contigs.RAST.CDS.90

8. 7-methyl-3-oxo-octanoyl-ACPNADP+ oxidoreductase, EC 1.1.1.100
   7-methyl-3-oxo-octanoyl-ACP + H+ + NADPH <-> 7-methyl-3-hydroxy-octanoyl-ACP + NADP+  (cytoplasm)
   Genes: ERR2221311.contigs.RAST.CDS.89 or ERR2221311.contigs.RAST.CDS.756

9. 7-methyl-3-hydroxy-octanoyl-ACP hydro-lyase, EC 4.2.1.59
   7-methyl-3-hydroxy-octanoyl-ACP -> 7-methyl-trans-oct-2-enoyl-ACP + H2O  (cytoplasm)

10. 7-methyl-trans-oct-2-enoyl-ACPNAD+ oxidoreductase (A-specific), EC 1.3.1.9
   7-methyl-trans-oct-2-enoyl-ACP + H+ + NADH -> 7-methyl-octanoyl-ACP + NAD+  (cytoplasm)
   Genes: ERR2221311.contigs.RAST.CDS.96

11. 7-methyl-octanoyl-ACPmalonyl-[acyl-carrier-protein] C-acyltransferase (decarboxylating), EC 2.3.1.41
   7-methyl-octanoyl-ACP + H+ + Malonyl-[acyl-carrier protein] -> 9-methyl-3-oxo-decanoyl-ACP + acyl carrier protein + CO2  (cytoplasm)
   Genes: ERR2221311.contigs.RAST.CDS.86 and ERR2221311.contigs.RAST.CDS.90

12. 9-methyl-3-oxo-decanoyl-ACPNADP+ oxidoreductase, EC 1.1.1.100
   9-methyl-3-oxo-decanoyl-ACP + H+ + NADPH <-> 9-methyl-3-hydroxy-decanoyl-ACP + NADP+  (cytoplasm)
   Genes: ERR2221311.contigs.RAST.CDS.89 or ERR2221311.contigs.RAST.CDS.756

13. 9-methyl-3-hydroxy-decanoyl-ACP hydro-lyase, EC 4.2.1.59
   9-methyl-3-hydroxy-decanoyl-ACP -> 9-methyl-trans-dec-2-enoyl-ACP + H2O  (cytoplasm)

14. 9-methyl-trans-dec-2-enoyl-ACPNAD+ oxidoreductase (A-specific), EC 1.3.1.9
   9-methyl-trans-dec-2-enoyl-ACP + H+ + NADH -> 9-methyl-decanoyl-ACP + NAD+  (cytoplasm)
   Genes: ERR2221311.contigs.RAST.CDS.96

15. 9-methyl-decanoyl-ACPmalonyl-[acyl-carrier-protein] C-acyltransferase (decarboxylating), EC 2.3.1.41
   9-methyl-decanoyl-ACP + H+ + Malonyl-[acyl-carrier protein] -> 11-methyl-3-oxo-dodecanoyl-ACP + acyl carrier protein + CO2  (cytoplasm)
   Genes: ERR2221311.contigs.RAST.CDS.90 and ERR2221311.contigs.RAST.CDS.86

16. 11-methyl-3-oxo-dodecanoyl-ACPNADP+ oxidoreductase, EC 1.1.1.100
   11-methyl-3-oxo-dodecanoyl-ACP + H+ + NADPH <-> 11-methyl-3-hydroxy-dodecanoyl-ACP + NADP+  (cytoplasm)
   Genes: ERR2221311.contigs.RAST.CDS.89 or ERR2221311.contigs.RAST.CDS.756

17. 11-methyl-3-hydroxy-dodecanoyl-ACP hydro-lyase, EC 4.2.1.59
   11-methyl-3-hydroxy-dodecanoyl-ACP -> 11-methyl-trans-dodec-2-enoyl-ACP + H2O  (cytoplasm)

18. 11-methyl-trans-dodec-2-enoyl-ACPNAD+ oxidoreductase (A-specific), EC 1.3.1.9
   11-methyl-trans-dodec-2-enoyl-ACP + H+ + NADH -> 11-methyl-dodecanoyl-ACP + NAD+  (cytoplasm)
   Genes: ERR2221311.contigs.RAST.CDS.96

19. 11-methyl-dodecanoyl-ACPmalonyl-[acyl-carrier-protein] C-acyltransferase (decarboxylating), EC 2.3.1.41
   11-methyl-dodecanoyl-ACP + H+ + Malonyl-[acyl-carrier protein] -> 13-methyl-3-oxo-tetra-decanoyl-ACP + acyl carrier protein + CO2  (cytoplasm)
   Genes: ERR2221311.contigs.RAST.CDS.86 and ERR2221311.contigs.RAST.CDS.90

20. 13-methyl-3-oxo-tetra-decanoyl-ACPNADP+ oxidoreductase, EC 1.1.1.100
   13-methyl-3-oxo-tetra-decanoyl-ACP + H+ + NADPH <-> 13-methyl-3-hydroxy-tetra-decanoyl-ACP + NADP+  (cytoplasm)
   Genes: ERR2221311.contigs.RAST.CDS.756 or ERR2221311.contigs.RAST.CDS.89

21. 13-methyl-3-hydroxy-tetra-decanoyl-ACP hydro-lyase, EC 4.2.1.59
   13-methyl-3-hydroxy-tetra-decanoyl-ACP -> 13-methyl-trans-tetra-dec-2-enoyl-ACP + H2O  (cytoplasm)

22. 13-methyl-trans-tetra-dec-2-enoyl-ACPNAD+ oxidoreductase (A-specific), EC 1.3.1.9
   13-methyl-trans-tetra-dec-2-enoyl-ACP + H+ + NADH -> 13-methyl-tetra-decanoyl-ACP + NAD+  (cytoplasm)
   Genes: ERR2221311.contigs.RAST.CDS.96

23. 13-methyl-tetra-decanoyl-ACPmalonyl-[acyl-carrier-protein] C-acyltransferase (decarboxylating), EC 2.3.1.41
   13-methyl-tetra-decanoyl-ACP + H+ + Malonyl-[acyl-carrier protein] -> 15-methyl-3-oxo-hexa-decanoyl-ACP + acyl carrier protein + CO2  (cytoplasm)
   Genes: ERR2221311.contigs.RAST.CDS.90 and ERR2221311.contigs.RAST.CDS.86

24. 15-methyl-3-oxo-hexa-decanoyl-ACPNADP+ oxidoreductase, EC 1.1.1.100
   15-methyl-3-oxo-hexa-decanoyl-ACP + H+ + NADPH <-> 15-methyl-3-hydroxy-hexa-decanoyl-ACP + NADP+  (cytoplasm)
   Genes: ERR2221311.contigs.RAST.CDS.89 or ERR2221311.contigs.RAST.CDS.756

25. 15-methyl-3-hydroxy-hexa-decanoyl-ACP hydro-lyase, EC 4.2.1.59
   15-methyl-3-hydroxy-hexa-decanoyl-ACP -> 15-methyl-trans-hexa-dec-2-enoyl-ACP + H2O  (cytoplasm)

26. 15-methyl-trans-hexa-dec-2-enoyl-ACPNAD+ oxidoreductase (A-specific), EC 1.3.1.9
   15-methyl-trans-hexa-dec-2-enoyl-ACP + H+ + NADH -> 15-methyl-hexa-decanoyl-ACP + NAD+  (cytoplasm)
   Genes: ERR2221311.contigs.RAST.CDS.96

27. 4-methyl-3-oxo-hexanoyl-ACPmalonyl-[acyl-carrier-protein] C-acyltransferase (decarboxylating), EC 2.3.1.41
   2-methylbutanoyl-ACP,2-methylbutyryl-ACP + H+ + Malonyl-[acyl-carrier protein] -> 4-methyl-3-oxo-hexanoyl-ACP + acyl carrier protein + CO2  (cytoplasm)
   Genes: ERR2221311.contigs.RAST.CDS.90 and ERR2221311.contigs.RAST.CDS.86

28. 4-methyl-3-oxo-hexanoyl-ACPNADP+ oxidoreductase, EC 1.1.1.100
   4-methyl-3-oxo-hexanoyl-ACP + H+ + NADPH <-> 4-methyl-3-hydroxy-hexanoyl-ACP + NADP+  (cytoplasm)
   Genes: ERR2221311.contigs.RAST.CDS.756 or ERR2221311.contigs.RAST.CDS.89

29. 4-methyl-3-hydroxy-hexanoyl-ACP hydro-lyase, EC 4.2.1.59
   4-methyl-3-hydroxy-hexanoyl-ACP -> 4-methyl-trans-hex-2-enoyl-ACP + H2O  (cytoplasm)

30. 4-methyl-trans-hex-2-enoyl-ACPNAD+ oxidoreductase (A-specific), EC 1.3.1.9
   4-methyl-trans-hex-2-enoyl-ACP + H+ + NADH -> 4-methyl-hexanoyl-ACP + NAD+  (cytoplasm)
   Genes: ERR2221311.contigs.RAST.CDS.96

31. 4-methyl-hexanoyl-ACPmalonyl-[acyl-carrier-protein] C-acyltransferase (decarboxylating), EC 2.3.1.41
   4-methyl-hexanoyl-ACP + H+ + Malonyl-[acyl-carrier protein] -> 6-methyl-3-oxo-octanoyl-ACP + acyl carrier protein + CO2  (cytoplasm)
   Genes: ERR2221311.contigs.RAST.CDS.90 and ERR2221311.contigs.RAST.CDS.86

32. 6-methyl-3-oxo-octanoyl-ACPNADP+ oxidoreductase, EC 1.1.1.100
   6-methyl-3-oxo-octanoyl-ACP + H+ + NADPH <-> 6-methyl-3-hydroxy-octanoyl-ACP + NADP+  (cytoplasm)
   Genes: ERR2221311.contigs.RAST.CDS.89 or ERR2221311.contigs.RAST.CDS.756

33. 6-methyl-3-hydroxy-octanoyl-ACP hydro-lyase, EC 4.2.1.59
   6-methyl-3-hydroxy-octanoyl-ACP -> 6-methyl-trans-oct-2-enoyl-ACP + H2O  (cytoplasm)

34. 6-methyl-trans-oct-2-enoyl-ACPNAD+ oxidoreductase (A-specific), EC 1.3.1.9
   6-methyl-trans-oct-2-enoyl-ACP + H+ + NADH -> 6-methyl-octanoyl-ACP + NAD+  (cytoplasm)
   Genes: ERR2221311.contigs.RAST.CDS.96

35. 6-methyl-octanoyl-ACPmalonyl-[acyl-carrier-protein] C-acyltransferase (decarboxylating), EC 2.3.1.41
   6-methyl-octanoyl-ACP + H+ + Malonyl-[acyl-carrier protein] -> 8-methyl-3-oxo-decanoyl-ACP + acyl carrier protein + CO2  (cytoplasm)
   Genes: ERR2221311.contigs.RAST.CDS.90 and ERR2221311.contigs.RAST.CDS.86

36. 8-methyl-3-oxo-decanoyl-ACPNADP+ oxidoreductase, EC 1.1.1.100
   8-methyl-3-oxo-decanoyl-ACP + H+ + NADPH <-> 8-methyl-3-hydroxy-decanoyl-ACP + NADP+  (cytoplasm)
   Genes: ERR2221311.contigs.RAST.CDS.89 or ERR2221311.contigs.RAST.CDS.756

37. 8-methyl-3-hydroxy-decanoyl-ACP hydro-lyase, EC 4.2.1.59
   8-methyl-3-hydroxy-decanoyl-ACP -> 8-methyl-trans-dec-2-enoyl-ACP + H2O  (cytoplasm)

38. 8-methyl-trans-dec-2-enoyl-ACPNAD+ oxidoreductase (A-specific), EC 1.3.1.9
   8-methyl-trans-dec-2-enoyl-ACP + H+ + NADH -> 8-methyl-decanoyl-ACP + NAD+  (cytoplasm)
   Genes: ERR2221311.contigs.RAST.CDS.96

39. 8-methyl-decanoyl-ACPmalonyl-[acyl-carrier-protein] C-acyltransferase (decarboxylating), EC 2.3.1.41
   8-methyl-decanoyl-ACP + H+ + Malonyl-[acyl-carrier protein] -> 10-methyl-3-oxo-dodecanoyl-ACP + acyl carrier protein + CO2  (cytoplasm)
   Genes: ERR2221311.contigs.RAST.CDS.86 and ERR2221311.contigs.RAST.CDS.90

40. 10-methyl-3-oxo-dodecanoyl-ACPNADP+ oxidoreductase, EC 1.1.1.100
   10-methyl-3-oxo-dodecanoyl-ACP + H+ + NADPH <-> 10-methyl-3-hydroxy-dodecanoyl-ACP + NADP+  (cytoplasm)
   Genes: ERR2221311.contigs.RAST.CDS.756 or ERR2221311.contigs.RAST.CDS.89

41. 10-methyl-3-hydroxy-dodecanoyl-ACP hydro-lyase, EC 4.2.1.59
   10-methyl-3-hydroxy-dodecanoyl-ACP -> 10-methyl-trans-dodec-2-enoyl-ACP + H2O  (cytoplasm)

42. 10-methyl-trans-dodec-2-enoyl-ACPNAD+ oxidoreductase (A-specific), EC 1.3.1.9
   10-methyl-trans-dodec-2-enoyl-ACP + H+ + NADH -> 10-methyl-dodecanoyl-ACP + NAD+  (cytoplasm)
   Genes: ERR2221311.contigs.RAST.CDS.96

43. 10-methyl-dodecanoyl-ACPmalonyl-[acyl-carrier-protein] C-acyltransferase (decarboxylating), EC 2.3.1.41
   10-methyl-dodecanoyl-ACP + H+ + Malonyl-[acyl-carrier protein] -> 12-methyl-3-oxo-tetra-decanoyl-ACP + acyl carrier protein + CO2  (cytoplasm)
   Genes: ERR2221311.contigs.RAST.CDS.86 and ERR2221311.contigs.RAST.CDS.90

44. 12-methyl-3-oxo-tetra-decanoyl-ACPNADP+ oxidoreductase, EC 1.1.1.100
   12-methyl-3-oxo-tetra-decanoyl-ACP + H+ + NADPH <-> 12-methyl-3-hydroxy-tetra-decanoyl-ACP + NADP+  (cytoplasm)
   Genes: ERR2221311.contigs.RAST.CDS.756 or ERR2221311.contigs.RAST.CDS.89

45. 12-methyl-3-hydroxy-tetra-decanoyl-ACP hydro-lyase, EC 4.2.1.59
   12-methyl-3-hydroxy-tetra-decanoyl-ACP -> 12-methyl-trans-tetra-dec-2-enoyl-ACP + H2O  (cytoplasm)

46. 12-methyl-trans-tetra-dec-2-enoyl-ACPNAD+ oxidoreductase (A-specific), EC 1.3.1.9
   12-methyl-trans-tetra-dec-2-enoyl-ACP + H+ + NADH -> 12-methyl-tetra-decanoyl-ACP + NAD+  (cytoplasm)
   Genes: ERR2221311.contigs.RAST.CDS.96

47. 12-methyl-tetra-decanoyl-ACPmalonyl-[acyl-carrier-protein] C-acyltransferase (decarboxylating), EC 2.3.1.41
   12-methyl-tetra-decanoyl-ACP + H+ + Malonyl-[acyl-carrier protein] -> 14-methyl-3-oxo-hexa-decanoyl-ACP + acyl carrier protein + CO2  (cytoplasm)
   Genes: ERR2221311.contigs.RAST.CDS.86 and ERR2221311.contigs.RAST.CDS.90

48. 14-methyl-3-oxo-hexa-decanoyl-ACPNADP+ oxidoreductase, EC 1.1.1.100
   14-methyl-3-oxo-hexa-decanoyl-ACP + H+ + NADPH <-> 14-methyl-3-hydroxy-hexa-decanoyl-ACP + NADP+  (cytoplasm)
   Genes: ERR2221311.contigs.RAST.CDS.756 or ERR2221311.contigs.RAST.CDS.89

49. 14-methyl-3-hydroxy-hexa-decanoyl-ACP hydro-lyase, EC 4.2.1.59
   14-methyl-3-hydroxy-hexa-decanoyl-ACP -> 14-methyl-trans-hexa-dec-2-enoyl-ACP + H2O  (cytoplasm)

50. 14-methyl-trans-hexa-dec-2-enoyl-ACPNAD+ oxidoreductase (A-specific), EC 1.3.1.9
   14-methyl-trans-hexa-dec-2-enoyl-ACP + H+ + NADH -> 14-methyl-hexa-decanoyl-ACP + NAD+  (cytoplasm)
   Genes: ERR2221311.contigs.RAST.CDS.96

51. 10-methyl-trans-undec-2-enoyl-ACPNAD+ oxidoreductase (A-specific), EC 1.3.1.9
   10-methyl-trans-undec-2-enoyl-ACP + H+ + NADH -> 10-methyl-undecanoyl-ACP + NAD+  (cytoplasm)
   Genes: ERR2221311.contigs.RAST.CDS.96

52. 10-methyl-undecanoyl-ACPmalonyl-[acyl-carrier-protein] C-acyltransferase (decarboxylating), EC 2.3.1.41
   10-methyl-undecanoyl-ACP + H+ + Malonyl-[acyl-carrier protein] -> 12-methyl-3-oxo-tridecanoyl-ACP + acyl carrier protein + CO2  (cytoplasm)
   Genes: ERR2221311.contigs.RAST.CDS.86 and ERR2221311.contigs.RAST.CDS.90

53. 12-methyl-3-oxo-tridecanoyl-ACPNADP+ oxidoreductase, EC 1.1.1.100
   12-methyl-3-oxo-tridecanoyl-ACP + H+ + NADPH <-> 12-methyl-3-hydroxy-tridecanoyl-ACP + NADP+  (cytoplasm)
   Genes: ERR2221311.contigs.RAST.CDS.756 or ERR2221311.contigs.RAST.CDS.89

54. 12-methyl-trans-tridec-2-enoyl-ACPNAD+ oxidoreductase (A-specific), EC 1.3.1.9
   12-methyl-trans-tridec-2-enoyl-ACP + H+ + NADH -> 12-methyl-tridecanoyl-ACP + NAD+  (cytoplasm)
   Genes: ERR2221311.contigs.RAST.CDS.96

55. 12-methyl-tridecanoyl-ACPmalonyl-[acyl-carrier-protein] C-acyltransferase (decarboxylating), EC 2.3.1.41
   12-methyl-tridecanoyl-ACP + H+ + Malonyl-[acyl-carrier protein] -> 14-methyl-3-oxo-pentadecanoyl-ACP + acyl carrier protein + CO2  (cytoplasm)
   Genes: ERR2221311.contigs.RAST.CDS.90 and ERR2221311.contigs.RAST.CDS.86

56. 14-methyl-3-oxo-pentadecanoyl-ACPNADP+ oxidoreductase, EC 1.1.1.100
   14-methyl-3-oxo-pentadecanoyl-ACP + H+ + NADPH <-> 14-methyl-3-hydroxy-pentadecanoyl-ACP + NADP+  (cytoplasm)
   Genes: ERR2221311.contigs.RAST.CDS.756 or ERR2221311.contigs.RAST.CDS.89

57. 14-methyl-trans-pentadec-2-enoyl-ACPNAD+ oxidoreductase (A-specific), EC 1.3.1.9
   14-methyl-trans-pentadec-2-enoyl-ACP + H+ + NADH -> 14-methyl-pentadecanoyl-ACP + NAD+  (cytoplasm)
   Genes: ERR2221311.contigs.RAST.CDS.96

58. 4-methyl-trans-pent-2-enoyl-ACPNAD+ oxidoreductase (A-specific), EC 1.3.1.9
   4-methyl-trans-pent-2-enoyl-ACP + H+ + NADH -> 4-methyl-pentanoyl-ACP + NAD+  (cytoplasm)
   Genes: ERR2221311.contigs.RAST.CDS.96

59. 4-methyl-pentanoyl-ACPmalonyl-[acyl-carrier-protein] C-acyltransferase (decarboxylating), EC 2.3.1.41
   4-methyl-pentanoyl-ACP + H+ + Malonyl-[acyl-carrier protein] -> 6-methyl-3-oxo-heptanoyl-ACP + acyl carrier protein + CO2  (cytoplasm)
   Genes: ERR2221311.contigs.RAST.CDS.90 and ERR2221311.contigs.RAST.CDS.86

60. 6-methyl-3-oxo-heptanoyl-ACPNADP+ oxidoreductase, EC 1.1.1.100
   6-methyl-3-oxo-heptanoyl-ACP + H+ + NADPH <-> 6-methyl-3-hydroxy-heptanoyl-ACP + NADP+  (cytoplasm)
   Genes: ERR2221311.contigs.RAST.CDS.756 or ERR2221311.contigs.RAST.CDS.89

61. 6-methyl-trans-hept-2-enoyl-ACPNAD+ oxidoreductase (A-specific), EC 1.3.1.9
   6-methyl-trans-hept-2-enoyl-ACP + H+ + NADH -> 6-methyl-heptanoyl-ACP + NAD+  (cytoplasm)
   Genes: ERR2221311.contigs.RAST.CDS.96

62. 6-methyl-heptanoyl-ACPmalonyl-[acyl-carrier-protein] C-acyltransferase (decarboxylating), EC 2.3.1.41
   6-methyl-heptanoyl-ACP + H+ + Malonyl-[acyl-carrier protein] -> 8-methyl-3-oxo-nonanoyl-ACP + acyl carrier protein + CO2  (cytoplasm)
   Genes: ERR2221311.contigs.RAST.CDS.90 and ERR2221311.contigs.RAST.CDS.86

63. 8-methyl-3-oxo-nonanoyl-ACPNADP+ oxidoreductase, EC 1.1.1.100
   8-methyl-3-oxo-nonanoyl-ACP + H+ + NADPH <-> 8-methyl-3-hydroxy-nonanoyl-ACP + NADP+  (cytoplasm)
   Genes: ERR2221311.contigs.RAST.CDS.756 or ERR2221311.contigs.RAST.CDS.89

64. 8-methyl-trans-non-2-enoyl-ACPNAD+ oxidoreductase (A-specific), EC 1.3.1.9
   8-methyl-trans-non-2-enoyl-ACP + H+ + NADH -> 8-methyl-nonanoyl-ACP + NAD+  (cytoplasm)
   Genes: ERR2221311.contigs.RAST.CDS.96

65. 8-methyl-nonanoyl-ACPmalonyl-[acyl-carrier-protein] C-acyltransferase (decarboxylating), EC 2.3.1.41
   8-methyl-nonanoyl-ACP + H+ + Malonyl-[acyl-carrier protein] -> 10-methyl-3-oxo-undecanoyl-ACP + acyl carrier protein + CO2  (cytoplasm)
   Genes: ERR2221311.contigs.RAST.CDS.86 and ERR2221311.contigs.RAST.CDS.90

66. 10-methyl-3-oxo-undecanoyl-ACPNADP+ oxidoreductase, EC 1.1.1.100
   10-methyl-3-oxo-undecanoyl-ACP + H+ + NADPH <-> 10-methyl-3-hydroxy-undecanoyl-ACP + NADP+  (cytoplasm)
   Genes: ERR2221311.contigs.RAST.CDS.756 or ERR2221311.contigs.RAST.CDS.89

67. 3-hydroxyacyl-CoA dehydrogenase (acetoacetyl-CoA), EC 1.1.1.35
   Acetoacetyl-CoA + H+ + NADH <-> (S)-3-hydroxybutanoyl-CoA(4-) + NAD+  (cytoplasm)
   Genes: (ERR2221311.contigs.RAST.CDS.1903 or ERR2221311.contigs.RAST.CDS.1905 or ERR2221311.contigs.RAST.CDS.1902 or ERR2221311.contigs.RAST.CDS.1066 or ERR2221311.contigs.RAST.CDS.1904) and unknown gene

68. 3-hydroxyacyl-CoA dehydrogenase (3-oxohexanoyl-CoA), EC 1.1.1.35
   3-Oxohexanoyl-CoA + H+ + NADH <-> (S)-3-Hydroxyhexanoyl-CoA + NAD+  (cytoplasm)
   Genes: (ERR2221311.contigs.RAST.CDS.1903 or ERR2221311.contigs.RAST.CDS.1905 or ERR2221311.contigs.RAST.CDS.1066 or ERR2221311.contigs.RAST.CDS.1904 or ERR2221311.contigs.RAST.CDS.1902) and unknown gene

69. 3-hydroxyacyl-CoA dehydrogenase (3-oxooctanoyl-CoA), EC 1.1.1.35
   3-Oxooctanoyl-CoA + H+ + NADH <-> (S)-3-Hydroxyoctanoyl-CoA + NAD+  (cytoplasm)
   Genes: unknown gene and (ERR2221311.contigs.RAST.CDS.1902 or ERR2221311.contigs.RAST.CDS.1904 or ERR2221311.contigs.RAST.CDS.1066 or ERR2221311.contigs.RAST.CDS.1905 or ERR2221311.contigs.RAST.CDS.1903)

70. 3-hydroxyacyl-CoA dehydrogenase (3-oxodecanoyl-CoA), EC 1.1.1.35
   3-Oxodecanoyl-CoA + H+ + NADH <-> (S)-3-Hydroxydecanoyl-CoA + NAD+  (cytoplasm)
   Genes: (ERR2221311.contigs.RAST.CDS.1902 or ERR2221311.contigs.RAST.CDS.1904 or ERR2221311.contigs.RAST.CDS.1066 or ERR2221311.contigs.RAST.CDS.1905 or ERR2221311.contigs.RAST.CDS.1903) and unknown gene

71. 3-hydroxyacyl-CoA dehydrogenase (3-oxododecanoyl-CoA), EC 1.1.1.35
   3-Oxododecanoyl-CoA + H+ + NADH <-> (S)-3-Hydroxydodecanoyl-CoA + NAD+  (cytoplasm)
   Genes: unknown gene and (ERR2221311.contigs.RAST.CDS.1066 or ERR2221311.contigs.RAST.CDS.1904 or ERR2221311.contigs.RAST.CDS.1902 or ERR2221311.contigs.RAST.CDS.1903 or ERR2221311.contigs.RAST.CDS.1905)

72. 3-hydroxyacyl-CoA dehydrogenase (3-oxotetradecanoyl-CoA), EC 1.1.1.35
   3-Oxotetradecanoyl-CoA + H+ + NADH <-> (S)-3-Hydroxytetradecanoyl-CoA + NAD+  (cytoplasm)
   Genes: unknown gene and (ERR2221311.contigs.RAST.CDS.1903 or ERR2221311.contigs.RAST.CDS.1905 or ERR2221311.contigs.RAST.CDS.1902 or ERR2221311.contigs.RAST.CDS.1066 or ERR2221311.contigs.RAST.CDS.1904)

73. 3-hydroxyacyl-CoA dehydrogenase (3-oxohexadecanoyl-CoA), EC 1.1.1.35
   3-oxopalmitoyl-CoA(4-) + H+ + NADH <-> (S)-3-Hydroxyhexadecanoyl-CoA + NAD+  (cytoplasm)
   Genes: unknown gene and (ERR2221311.contigs.RAST.CDS.1066 or ERR2221311.contigs.RAST.CDS.1904 or ERR2221311.contigs.RAST.CDS.1902 or ERR2221311.contigs.RAST.CDS.1903 or ERR2221311.contigs.RAST.CDS.1905)

74. 3-hydroxyacyl-CoA dehydrogenase (2-Methylacetoacetyl-CoA), EC 1.1.1.35
   (2S,3S)-3-hydroxy-2-methylbutanoyl-CoA(4-) + NAD+ <-> 2-methylacetoacetyl-CoA(4-) + H+ + NADH  (cytoplasm)
   Genes: unknown gene and (ERR2221311.contigs.RAST.CDS.1066 or ERR2221311.contigs.RAST.CDS.1904 or ERR2221311.contigs.RAST.CDS.1902 or ERR2221311.contigs.RAST.CDS.1903 or ERR2221311.contigs.RAST.CDS.1905)

75. 3-hydroxyadipyl-CoA dehydrogenase (NADH), EC 1.1.1.35
   (3S)-3-Hydroxyadipyl-CoA + NAD+ -> H+ + NADH + 3-Oxoadipyl-CoA  (cytoplasm)
   Genes: unknown gene and (ERR2221311.contigs.RAST.CDS.1903 or ERR2221311.contigs.RAST.CDS.1905 or ERR2221311.contigs.RAST.CDS.1066 or ERR2221311.contigs.RAST.CDS.1904 or ERR2221311.contigs.RAST.CDS.1902)

76. beta-ketoacyl-ACP synthase, EC 2.3.1.41
   Acetyl-ACP + H+ + Malonyl-[acyl-carrier protein] -> acyl carrier protein + Acetoacetyl-ACP + CO2  (cytoplasm)
   Genes: ERR2221311.contigs.RAST.CDS.90 and ERR2221311.contigs.RAST.CDS.86

77. 3-oxoacyl-[acyl-carrier-protein] reductase (n-C4:0), EC 1.1.1.100
   Acetoacetyl-ACP + H+ + NADPH <-> (3R)-3-Hydroxyacyl-[acyl-carrier protein] + NADP+  (cytoplasm)
   Genes: ERR2221311.contigs.RAST.CDS.756 or ERR2221311.contigs.RAST.CDS.89

78. 3-hydroxyacyl-[acyl-carrier-protein] dehydratase (n-C4:0), EC 4.2.1.59
   (3R)-3-Hydroxyacyl-[acyl-carrier protein] -> But-2-enoyl-[acyl-carrier protein] + H2O  (cytoplasm)

79. enoyl-[acyl-carrier-protein] reductase (NADH) (n-C4:0), EC 1.3.1.9
   But-2-enoyl-[acyl-carrier protein] + H+ + NADH -> Butyryl-ACP (n-C4:0ACP) + NAD+  (cytoplasm)
   Genes: ERR2221311.contigs.RAST.CDS.96

80. 3-oxoacyl-[acyl-carrier-protein] synthase (n-C6:0), EC 2.3.1.41
   Butyryl-ACP (n-C4:0ACP) + H+ + Malonyl-[acyl-carrier protein] -> 3-Oxohexanoyl-[acyl-carrier protein] + acyl carrier protein + CO2  (cytoplasm)
   Genes: ERR2221311.contigs.RAST.CDS.86 and ERR2221311.contigs.RAST.CDS.90

81. 3-oxoacyl-[acyl-carrier-protein] reductase (n-C6:0), EC 1.1.1.100
   3-Oxohexanoyl-[acyl-carrier protein] + H+ + NADPH <-> (R)-3-Hydroxyhexanoyl-[acyl-carrier protein] + NADP+  (cytoplasm)
   Genes: ERR2221311.contigs.RAST.CDS.89 or ERR2221311.contigs.RAST.CDS.756

82. 3-hydroxyacyl-[acyl-carrier-protein] dehydratase (n-C6:0), EC 4.2.1.59
   (R)-3-Hydroxyhexanoyl-[acyl-carrier protein] -> H2O + trans-Hex-2-enoyl-[acyl-carrier protein]  (cytoplasm)

83. enoyl-[acyl-carrier-protein] reductase (NADH) (n-C6:0), EC 1.3.1.9
   H+ + NADH + trans-Hex-2-enoyl-[acyl-carrier protein] -> Hexanoyl-ACP (n-C6:0ACP) + NAD+  (cytoplasm)
   Genes: ERR2221311.contigs.RAST.CDS.96

84. 3-oxoacyl-[acyl-carrier-protein] synthase (n-C8:0), EC 2.3.1.41
   H+ + Hexanoyl-ACP (n-C6:0ACP) + Malonyl-[acyl-carrier protein] -> 3-Oxooctanoyl-[acyl-carrier protein] + acyl carrier protein + CO2  (cytoplasm)
   Genes: ERR2221311.contigs.RAST.CDS.90 and ERR2221311.contigs.RAST.CDS.86

85. 3-oxoacyl-[acyl-carrier-protein] reductase (n-C8:0), EC 1.1.1.100
   3-Oxooctanoyl-[acyl-carrier protein] + H+ + NADPH <-> (R)-3-Hydroxyoctanoyl-[acyl-carrier protein] + NADP+  (cytoplasm)
   Genes: ERR2221311.contigs.RAST.CDS.756 or ERR2221311.contigs.RAST.CDS.89

86. 3-hydroxyacyl-[acyl-carrier-protein] dehydratase (n-C8:0), EC 4.2.1.59
   (R)-3-Hydroxyoctanoyl-[acyl-carrier protein] -> H2O + trans-Oct-2-enoyl-[acyl-carrier protein]  (cytoplasm)

87. enoyl-[acyl-carrier-protein] reductase (NADH) (n-C8:0), EC 1.3.1.9
   H+ + NADH + trans-Oct-2-enoyl-[acyl-carrier protein] -> NAD+ + Octanoyl-ACP (n-C8:0ACP)  (cytoplasm)
   Genes: ERR2221311.contigs.RAST.CDS.96

88. 3-oxoacyl-[acyl-carrier-protein] synthase (n-C10:0), EC 2.3.1.41
   H+ + Malonyl-[acyl-carrier protein] + Octanoyl-ACP (n-C8:0ACP) -> 3-Oxodecanoyl-[acyl-carrier protein] + acyl carrier protein + CO2  (cytoplasm)
   Genes: ERR2221311.contigs.RAST.CDS.86 and ERR2221311.contigs.RAST.CDS.90

89. 3-oxoacyl-[acyl-carrier-protein] reductase (n-C10:0), EC 1.1.1.100
   3-Oxodecanoyl-[acyl-carrier protein] + H+ + NADPH <-> (R)-3-Hydroxydecanoyl-[acyl-carrier protein] + NADP+  (cytoplasm)
   Genes: ERR2221311.contigs.RAST.CDS.89 or ERR2221311.contigs.RAST.CDS.756

90. 3-hydroxyacyl-[acyl-carrier-protein] dehydratase (n-C10:0), EC 4.2.1.59
   (R)-3-Hydroxydecanoyl-[acyl-carrier protein] -> H2O + trans-Dec-2-enoyl-[acyl-carrier protein]  (cytoplasm)

91. enoyl-[acyl-carrier-protein] reductase (NADH) (n-C10:0), EC 1.3.1.9
   H+ + NADH + trans-Dec-2-enoyl-[acyl-carrier protein] -> Decanoyl-ACP (n-C10:0ACP) + NAD+  (cytoplasm)
   Genes: ERR2221311.contigs.RAST.CDS.96

92. 3-oxoacyl-[acyl-carrier-protein] synthase (n-C12:0), EC 2.3.1.41
   Decanoyl-ACP (n-C10:0ACP) + H+ + Malonyl-[acyl-carrier protein] -> 3-Oxododecanoyl-[acyl-carrier protein] + acyl carrier protein + CO2  (cytoplasm)
   Genes: ERR2221311.contigs.RAST.CDS.86 and ERR2221311.contigs.RAST.CDS.90

93. 3-oxoacyl-[acyl-carrier-protein] reductase (n-C12:0), EC 1.1.1.100
   3-Oxododecanoyl-[acyl-carrier protein] + H+ + NADPH <-> (R)-3-Hydroxydodecanoyl-[acyl-carrier protein] + NADP+  (cytoplasm)
   Genes: ERR2221311.contigs.RAST.CDS.89 or ERR2221311.contigs.RAST.CDS.756

94. 3-hydroxyacyl-[acyl-carrier-protein] dehydratase (n-C12:0), EC 4.2.1.59
   (R)-3-Hydroxydodecanoyl-[acyl-carrier protein] -> H2O + trans-Dodec-2-enoyl-[acyl-carrier protein]  (cytoplasm)

95. enoyl-[acyl-carrier-protein] reductase (NADH) (n-C12:0), EC 1.3.1.9
   H+ + NADH + trans-Dodec-2-enoyl-[acyl-carrier protein] -> Dodecanoyl-ACP (n-C12:0ACP) + NAD+  (cytoplasm)
   Genes: ERR2221311.contigs.RAST.CDS.96

96. 3-oxoacyl-[acyl-carrier-protein] synthase (n-C14:0), EC 2.3.1.41
   Dodecanoyl-ACP (n-C12:0ACP) + H+ + Malonyl-[acyl-carrier protein] -> 3-Oxotetradecanoyl-[acyl-carrier protein] + acyl carrier protein + CO2  (cytoplasm)
   Genes: ERR2221311.contigs.RAST.CDS.90 and ERR2221311.contigs.RAST.CDS.86

97. 3-oxoacyl-[acyl-carrier-protein] reductase (n-C14:0), EC 1.1.1.100
   3-Oxotetradecanoyl-[acyl-carrier protein] + H+ + NADPH <-> (R)-3-Hydroxytetradecanoyl-[acyl-carrier protein] + NADP+  (cytoplasm)
   Genes: ERR2221311.contigs.RAST.CDS.756 or ERR2221311.contigs.RAST.CDS.89

98. 3-hydroxyacyl-[acyl-carrier-protein] dehydratase (n-C14:0), EC 4.2.1.59
   (R)-3-Hydroxytetradecanoyl-[acyl-carrier protein] -> H2O + trans-Tetradec-2-enoyl-[acyl-carrier protein]  (cytoplasm)

99. enoyl-[acyl-carrier-protein] reductase (NADH) (n-C14:0), EC 1.3.1.9
   H+ + NADH + trans-Tetradec-2-enoyl-[acyl-carrier protein] -> Myristoyl-ACP (n-C14:0ACP) + NAD+  (cytoplasm)
   Genes: ERR2221311.contigs.RAST.CDS.96

100. 3-oxoacyl-[acyl-carrier-protein] synthase (n-C16:0), EC 2.3.1.41
   H+ + Malonyl-[acyl-carrier protein] + Myristoyl-ACP (n-C14:0ACP) -> 3-Oxohexadecanoyl-[acyl-carrier protein] + acyl carrier protein + CO2  (cytoplasm)
   Genes: ERR2221311.contigs.RAST.CDS.86 and ERR2221311.contigs.RAST.CDS.90

101. 3-oxoacyl-[acyl-carrier-protein] reductase (n-C16:0), EC 1.1.1.100
   3-Oxohexadecanoyl-[acyl-carrier protein] + H+ + NADPH <-> R-3-hydroxypalmitoyl-[acyl-carrier protein] + NADP+  (cytoplasm)
   Genes: ERR2221311.contigs.RAST.CDS.756 or ERR2221311.contigs.RAST.CDS.89

102. 3-hydroxyacyl-[acyl-carrier-protein] dehydratase (n-C16:0), EC 4.2.1.59
   R-3-hydroxypalmitoyl-[acyl-carrier protein] -> H2O + trans-Hexadec-2-enoyl-[acyl-carrier protein]  (cytoplasm)

103. enoyl-[acyl-carrier-protein] reductase (NADH) (n-C16:0), EC 1.3.1.9
   H+ + NADH + trans-Hexadec-2-enoyl-[acyl-carrier protein] -> NAD+ + Palmitoyl-ACP (n-C16:0ACP)  (cytoplasm)
   Genes: ERR2221311.contigs.RAST.CDS.96

104. 3-oxoacyl-[acyl-carrier-protein] synthase (n-C18:0), EC 2.3.1.41
   H+ + Malonyl-[acyl-carrier protein] + Palmitoyl-ACP (n-C16:0ACP) -> 3-Oxooctadecanoyl-[acyl-carrier protein] + acyl carrier protein + CO2  (cytoplasm)
   Genes: ERR2221311.contigs.RAST.CDS.90 and ERR2221311.contigs.RAST.CDS.86

105. 3-oxoacyl-[acyl-carrier-protein] reductase (n-C18:0), EC 1.1.1.100
   3-Oxooctadecanoyl-[acyl-carrier protein] + H+ + NADPH <-> (R)-3-Hydroxyoctadecanoyl-[acyl-carrier protein] + NADP+  (cytoplasm)
   Genes: ERR2221311.contigs.RAST.CDS.756 or ERR2221311.contigs.RAST.CDS.89

106. 3-hydroxyacyl-[acyl-carrier-protein] dehydratase (n-C18:0), EC 4.2.1.59
   (R)-3-Hydroxyoctadecanoyl-[acyl-carrier protein] -> H2O + trans-octadec-2-enoyl-[acyl-carrier protein]  (cytoplasm)

107. enoyl-[acyl-carrier-protein] reductase (NADH) (n-C18:0), EC 1.3.1.9
   H+ + NADH + trans-octadec-2-enoyl-[acyl-carrier protein] -> NAD+ + Octadecanoyl-ACP (n-C18:0ACP)  (cytoplasm)
   Genes: ERR2221311.contigs.RAST.CDS.96